Dicarboxylic acid biosynthesis (C16DCA) in Yarrowia lipolytica
Subsystem of Genome-scale model of Yarrowia lipolytica W29 (yhong075-sketch/iyali26_gem), a genome-scale metabolic model of Yarrowia lipolytica. It holds 3 reactions and 7 genes.

reaction | equation | compartment | EC | gene rule | PMID
Aldehyde dehydrogenase (hydroxy-hexadecanoate) | H2O + NAD + omega-oxo-hexadecanoate => H+_p+1 + NADH + Hexadecanedioate | cytoplasm | - | YALI1_B02194g [YALI1B02194g] and YALI1_E18480g [YALI1E18480g] and COBRAProtein947 [YALI1A18062g] and YALI1_F31215g [YALI1F31215g] | -
Hexadecanoate hydroxylase | H+_p+1 + NADPH + oxygen + palmitate => H2O + NADP(+)_C21H28N7O17P3 + omega-hydroxy-hexadecanoate | cytoplasm | 1.6.2.4 | YALI1_F02132g [YALI1F02132g] and YALI1_D05474g [YALI1D05474g] | -
Fatty alcohol oxidase (hexadecanoate) | oxygen + omega-hydroxy-hexadecanoate => hydrogen peroxide + omega-oxo-hexadecanoate | cytoplasm | 1.1.3.13 | YALI1_B18572g [YALI1B18572g] | -

Genes: YALI1_B02194g, YALI1_E18480g, COBRAProtein947, YALI1_F31215g, YALI1_F02132g, YALI1_D05474g, YALI1_B18572g